Cardiolipin Biosynthesis CL(18:4(6Z,9Z,12Z,15Z)/14:0/20:4(5Z,8Z,11Z,14Z)/20:5(5Z,8Z,11Z,14Z,17Z)) (SMP0297080)

Organism: Mus musculus
Category: Metabolite Pathway / Metabolic

Summary:
Cardiolipin (CL) is an important component of the inner mitochondrial membrane where it constitutes about 20% of the total lipid composition. It is essential for the optimal function of numerous enzymes that are involved in mitochondrial energy metabolism (Wikipedia). Cardiolipin biosynthesis occurs mainly in the mitochondria, but there also exists an alternative synthesis route for CDP-diacylglycerol that takes place in the endoplasmic reticulum. This second route may supplement this pathway. All membrane-localized enzymes are coloured dark green in the image. First, dihydroxyacetone phosphate (or glycerone phosphate) from glycolysis is used by the cytosolic enzyme glycerol-3-phosphate dehydrogenase [NAD(+)] to synthesize sn-glycerol 3-phosphate. Second, the mitochondrial outer membrane enzyme glycerol-3-phosphate acyltransferase esterifies an acyl-group to the sn-1 position of sn-glycerol 3-phosphate to form 1-acyl-sn-glycerol 3-phosphate (lysophosphatidic acid or LPA). Third, the enzyme 1-acyl-sn-glycerol-3-phosphate acyltransferase converts LPA into phosphatidic acid (PA or 1,2-diacyl-sn-glycerol 3-phosphate) by esterifying an acyl-group to the sn-2 position of the glycerol backbone. PA is then transferred to the inner mitochondrial membrane to continue cardiolipin synthesis. Fourth, magnesium-dependent phosphatidate cytidylyltransferase catalyzes the conversion of PA into CDP-diacylglycerol. Fifth, CDP-diacylglycerol--glycerol-3-phosphate 3-phosphatidyltransferase synthesizes phosphatidylglycerophosphate (PGP). Sixth, phosphatidylglycerophosphatase and protein-tyrosine phosphatase dephosphorylates PGP to form phosphatidylglycerol (PG). Last, cardiolipin synthase catalyzes the synthesis of cardiolipin by transferring a phosphatidyl group from a second CDP-diacylglycerol to PG. It requires a divalent metal cation cofactor.

Reactions among these elements:
1. Dihydroxyacetone phosphate + NADH => Glycerol 3-phosphate + NAD; catalysed by Glycerol-3-phosphate dehydrogenase [NAD(+)], cytoplasmic (Gpd1)
2. Stearidonoyl-CoA + Glycerol 3-phosphate => Coenzyme A + LysoPA(18:4(6Z,9Z,12Z,15Z)/0:0); catalysed by Glycerol-3-phosphate acyltransferase (Gpam)

Proteins:
Glycerol-3-phosphate dehydrogenase [NAD(+)], cytoplasmic (Gpd1, P13707); Glycerol-3-phosphate dehydrogenase [NAD(+)], cytoplasmic (Gpd1, Q5DTS5); 1-Acyl-sn-glycerol-3-phosphate acyltransferase epsilon (Agpat5, Q9D1E8); 1-acyl-sn-glycerol-3-phosphate acyltransferase epsilon (Agpat5, Q8CGN6); Phosphatidate cytidylyltransferase 2 (Cds2, Q99L43); Phosphatidate cytidylyltransferase 2 (Cds2, Q6NSU1); CDP-diacylglycerol--glycerol-3-phosphate 3-phosphatidyltransferase, mitochondrial (Pgs1, Q8BHF7); CDP-diacylglycerol--glycerol-3-phosphate 3-phosphatidyltransferase, mitochondrial (Pgs1, Q8R4R7); Phosphatidylglycerophosphatase and protein-tyrosine phosphatase 1 (Ptpmt1, Q66GT5); Phosphatidylglycerophosphatase and protein-tyrosine phosphatase 1 (Ptpmt1, Q9D622); Glycerol-3-phosphate acyltransferase; Cardiolipin synthase

Genes in the diagram:
Gpam, Crls1

Metabolites:
CDP-DG(20:4(5Z,8Z,11Z,14Z)/20:5(5Z,8Z,11Z,14Z,17Z)); Coenzyme A; Cytidine monophosphate; Cytidine triphosphate; Dihydroxyacetone phosphate; Glycerol 3-phosphate; Hydrogen Ion; LysoPA(18:4(6Z,9Z,12Z,15Z)/0:0); NAD; NADH; PA(18:4(6Z,9Z,12Z,15Z)/14:0); PG(16:0/16:0); Phosphate; Pyrophosphate; Stearidonoyl-CoA; Tetradecanoyl-CoA ; Water

References:
PMID 3027100, PMID 3755721, PMID 3015943, PMID 1721057, PMID 16682971, PMID 16141072